A KEGG organism pathway
Organism: Bacillus sp. RZ2MS9 (Prokaryotes > Bacteria > Bacilli > Bacillus)
Genes are placed on KEGG's reference pathway by orthology. The organism may not use every step.
Only part of this genome's gene assignments is listed here.

Reactions
- Sulfate => Adenylyl sulfate. ATP + Sulfate <=> Diphosphate + Adenylyl sulfate (R00529, EC 2.7.7.4). Catalysed by sulfate adenylyltransferase: sat (BHV55_07525).
- (2S,4S)-4-Hydroxy-2,3,4,5-tetrahydrodipicolinate => 2,3,4,5-Tetrahydrodipicolinate. 2,3,4,5-Tetrahydrodipicolinate + NAD+ + H2O <=> (2S,4S)-4-Hydroxy-2,3,4,5-tetrahydrodipicolinate + NADH + H+ (R04198, EC 1.17.1.8). Catalysed by 4-hydroxy-tetrahydrodipicolinate reductase: dapB (BHV55_08070).
- (2S,4S)-4-Hydroxy-2,3,4,5-tetrahydrodipicolinate => 2,3,4,5-Tetrahydrodipicolinate. 2,3,4,5-Tetrahydrodipicolinate + NADP+ + H2O <=> (2S,4S)-4-Hydroxy-2,3,4,5-tetrahydrodipicolinate + NADPH + H+ (R04199, EC 1.17.1.8). Catalysed by 4-hydroxy-tetrahydrodipicolinate reductase: dapB.

Other genes on the map
- BHV55_11925: aspartate-semialdehyde dehydrogenase [K00133; EC 1.2.1.11]

This pathway is Monobactam biosynthesis - Bacillus sp. RZ2MS9.
KEGG pathway bacr00261
Class: Metabolism > Biosynthesis of other secondary metabolites
